SRR9222073.asm1 (Gibbons-Lab/2021_microbiome_course_data): Citric Acid Cycle
Organism: an organism or community that the file does not name
10 reactions and 10 genes.
The model file names no subsystems; reactions are grouped by the subsystem or pathway that their identifiers have in BiGG, VMH, KEGG or MetaCyc, so a group may be only a fragment of its pathway.

1. Fumarase (FUM), EC 4.2.1.2
   Fumarate + H2O <-> L-Malate  (cytosol)
   Genes: k79_34_26 or (k79_34_25 and k79_34_26)

2. Malate dehydrogenase (MDH), EC 1.1.1.299, 1.1.1.37
   L-Malate + NAD+ <-> H+ + NADH + Oxaloacetate  (cytosol)
   Genes: k79_23_39 or k79_23_79 or k79_26_94

3. Citrate synthase (CS), EC 2.3.3.1, 2.3.3.16, 2.3.3.3
   Acetyl-CoA + H2O + Oxaloacetate -> Citrate + CoA + H+  (cytosol)
   Genes: k79_11_68

4. Aconitate hydratase (ACONT), EC 4.2.1.3
   Citrate <-> Isocitrate  (cytosol)
   Genes: k79_11_69

5. Aconitase (half-reaction B, Isocitrate hydro-lyase) (ACONTb), EC 4.2.1.3
   Cis-Aconitate + H2O <-> Isocitrate  (cytosol)
   Genes: k79_11_69

6. Isocitrate dehydrogenase (NADP) (ICDHyr), EC 1.1.1.42
   Isocitrate + NADP+ <-> 2-Oxoglutarate + CO2 + NADPH  (cytosol)
   Genes: k79_11_70

7. 2-Oxogluterate dehydrogenase (AKGDH), EC 1.2.1.52, 1.2.4.2, 1.8.1.4, 2.3.1.61
   2-Oxoglutarate + CoA + NAD+ -> CO2 + NADH + Succinyl-CoA  (cytosol)
   Genes: k79_124_173

8. Succinyl-CoA synthetase (ADP-forming) (SUCOAS), EC 6.2.1.5
   ATP + CoA + Succinate <-> ADP + Phosphate + Succinyl-CoA  (cytosol)

9. Aconitase (half-reaction A, Citrate hydro-lyase) (ACONTa), EC 4.2.1.3
   Citrate <-> Cis-Aconitate + H2O  (cytosol)
   Genes: k79_11_69

10. Succinate dehydrogenase (SUCD1), EC 1.3.5.1
   FADH2 + Fumarate -> FAD + Succinate  (cytosol)
   Genes: k79_80_13

Genes: k79_11_69, k79_124_173, k79_11_68, k79_34_26, k79_34_25, k79_11_70, k79_23_39, k79_23_79, k79_26_94, k79_80_13